SRR9222053.asm1 (Gibbons-Lab/2021_microbiome_course_data): Nitrogen metabolism
Organism: an organism or community that the file does not name
8 reactions and 6 genes.
The model file names no subsystems; reactions are grouped by the subsystem or pathway that their identifiers have in BiGG, VMH, KEGG or MetaCyc, so a group may be only a fragment of its pathway.

1. Allantoinase (ALLTN), EC 3.5.2.5
   Allantoin + H2O => Allantoate + H+  (cytosol)
   Genes: k141_665_9
   Rhea 30819, 30820; MetaNetX MNXR95769

2. Carbamate kinase (CBMKr), EC 2.7.2.2
   ATP + CO2 + Ammonium <=> ADP + Carbamoyl phosphate + 2 H+  (cytosol)
   Genes: k141_693_67
   Rhea 10152, 10153; KEGG R00150; MetaNetX MNXR96482

3. Glutamate dehydrogenase (NAD) (GDH1), EC 1.4.1.2, 1.4.1.3, 1.4.1.4
   L-Glutamate + H2O + NAD+ <=> 2-Oxoglutarate + 2 H+ + NADH + Ammonia  (cytosol)
   Genes: k141_177_82
   Rhea 15133, 15134; KEGG R00243; MetaNetX MNXR100085

4. Carboxylic acid dissociation (H2CO3D)
   CO2 + H2O <=> Carbonic acid  (cytosol)
   Genes: k141_590_5
   MetaNetX MNXR138493

5. Nitrate reductase (NADH) (NITR), EC 1.7.1.1, 1.7.1.2
   H+ + NADH + Nitrate => H2O + NAD+ + Nitrite  (cytosol)
   Genes: k141_694_29
   Rhea 17913, 17914; KEGG R00794; MetaNetX MNXR101964

6. Ureidoglycolate hydrolase (UGLYCH), EC 3.5.1.116, 3.5.3.19
   H2O + 2 H+ + (-)-Ureidoglycolate => CO2 + Glyoxylate + 2 Ammonium  (cytosol)
   Rhea 19809, 19810; KEGG R00469; MetaNetX MNXR105091

7. Urea carboxylase (UREASE), EC 6.3.4.6
   ATP + Bicarbonate + Urea <=> ADP + Allophanate + H+ + Phosphate  (cytosol)
   Genes: k141_568_103
   Rhea 20896, 20897; KEGG R00774; MetaNetX MNXR105149

8. Allophanate hydrolase (ALPHNH), EC 3.5.1.54
   Allophanate + H2O + 3 H+ => 2 CO2 + 2 Ammonium  (cytosol)
   Genes: k141_568_103
   Rhea 19029, 19030; KEGG R00005; MetaNetX MNXR95786

Genes: k141_665_9, k141_568_103, k141_693_67, k141_177_82, k141_590_5, k141_694_29